Fatty acid biosynthesis in Ligilactobacillus acidipiscis
Subsystem of Lactobacillus acidipiscis strain DSM 15353 (Tjmoutinho/Lactobacillus), a genome-scale metabolic model of Ligilactobacillus acidipiscis. It holds 18 reactions and 5 genes.
The model file names no subsystems; reactions are grouped by the subsystem or pathway that their identifiers have in BiGG, VMH, KEGG or MetaCyc, so a group may be only a fragment of its pathway.

1. Dodecanoyl-[acyl-carrier protein]:malonyl-CoA C-acyltransferase(decarboxylating, oxoacyl- and enoyl-reducing), EC 1.3.1.9, 2.3.1.86
   NADH + 2 H+ + (2E)-Dodecenoyl-[acp] → NAD + Dodecanoyl-ACP  (cytosol)
   Genes: 89059_._3_._peg_._1186

2. dodecanoyl-[acyl-carrier-protein]:malonyl-[acyl-carrier-protein] C-acyltransferase (decarboxylating), EC 2.3.1.179, 2.3.1.180, 2.3.1.41
   Dodecanoyl-ACP + Malonyl-acyl-carrierprotein- → CO2 + 3-oxotetradecanoyl-acp + ACP  (cytosol)
   Genes: (89059_._3_._peg_._1635 or 89059_._3_._peg_._307) and 89059_._3_._peg_._1180

3. [Acyl-carrier-protein] acetyltransferase
   CoA + H+ + hexadecanoyl-acp ⇌ Palmitoyl-CoA + ACP  (cytosol)
   Genes: 89059_._3_._peg_._305

4. Malonyl-CoA:[acyl-carrier-protein] S-malonyltransferase, EC 2.3.1.39, 2.3.1.85, 2.3.1.86
   H+ + Malonyl-CoA + ACP ⇌ CoA + Malonyl-acyl-carrierprotein-  (cytosol)
   Genes: 89059_._3_._peg_._305

5. butyryl-[acyl-carrier protein]:malonyl-[acyl-carrier-protein] C-acyltransferase (decarboxylating), EC 2.3.1.179, 2.3.1.180, 2.3.1.41
   Butyryl-ACP + Malonyl-acyl-carrierprotein- → CO2 + 3-Oxohexanoyl-[acp] + ACP  (cytosol)
   Genes: (89059_._3_._peg_._1635 or 89059_._3_._peg_._307) and 89059_._3_._peg_._1180

6. acetyl-CoA:[acyl-carrier-protein] S-acetyltransferase, EC 2.3.1.179, 2.3.1.180, 2.3.1.38
   Acetyl-CoA + ACP ⇌ CoA + Acetyl-ACP  (cytosol)
   Genes: (89059_._3_._peg_._1635 or 89059_._3_._peg_._307) and 89059_._3_._peg_._1180

7. Acyl-[acyl-carrier-protein]:malonyl-[acyl-carrier-protein] C-acyltransferase (decarboxylating), EC 2.3.1.179, 2.3.1.180, 2.3.1.41
   Malonyl-acyl-carrierprotein- + Acetyl-ACP → CO2 + Acetoacetyl-ACP + ACP  (cytosol)
   Genes: (89059_._3_._peg_._1635 or 89059_._3_._peg_._307) and 89059_._3_._peg_._1180

8. hexanoyl-[acyl-carrier protein]:malonyl-[acyl-carrier-protein] C-acyltransferase (decarboxylating), EC 2.3.1.179, 2.3.1.180, 2.3.1.41
   H+ + Hexanoyl-ACP + Malonyl-acyl-carrierprotein- → CO2 + 3-oxooctanoyl-acp + ACP  (cytosol)
   Genes: (89059_._3_._peg_._1635 or 89059_._3_._peg_._307) and 89059_._3_._peg_._1180

9. Decanoyl-[acyl-carrier protein]:malonyl-[acyl-carrier-protein] C-acyltransferase (decarboxylating), EC 2.3.1.179, 2.3.1.180, 2.3.1.41
   Decanoyl-ACP + Malonyl-acyl-carrierprotein- → CO2 + 3-oxododecanoyl-acp + ACP  (cytosol)
   Genes: (89059_._3_._peg_._1635 or 89059_._3_._peg_._307) and 89059_._3_._peg_._1180

10. Tetradecanoyl-[acyl-carrier protein]:malonyl-[acyl-carrier-protein] C-acyltransferase (decarboxylating), EC 2.3.1.179, 2.3.1.180, 2.3.1.41
   Myristoyl-ACP + Malonyl-acyl-carrierprotein- → CO2 + 3-oxohexadecanoyl-acp + ACP  (cytosol)
   Genes: (89059_._3_._peg_._1635 or 89059_._3_._peg_._307) and 89059_._3_._peg_._1180

11. Octanoyl-[acyl-carrier protein]:malonyl-[acyl-carrier-protein] C-acyltransferase (decarboxylating), EC 2.3.1.179, 2.3.1.180, 2.3.1.41
   Octanoyl-ACP + Malonyl-acyl-carrierprotein- → CO2 + 3-oxodecanoyl-acp + ACP  (cytosol)
   Genes: (89059_._3_._peg_._1635 or 89059_._3_._peg_._307) and 89059_._3_._peg_._1180

12. Decanoyl-[acyl-carrier protein]:malonyl-CoA C-acyltransferase(decarboxylating, oxoacyl- and enoyl-reducing), EC 1.3.1.9, 2.3.1.86
   NADH + 2 H+ + (2E)-Decenoyl-[acp] → NAD + Decanoyl-ACP  (cytosol)
   Genes: 89059_._3_._peg_._1186

13. Butyryl-[acyl-carrier protein]:malonyl-CoA C-acyltransferase(decarboxylating, oxoacyl- and enoyl-reducing), EC 1.3.1.9, 2.3.1.86
   NADH + 2 H+ + But-2-enoyl-[acyl-carrier protein] → NAD + Butyryl-ACP  (cytosol)
   Genes: 89059_._3_._peg_._1186

14. rxn07579, EC 1.3.1.-, 1.3.1.9
   NADH + H+ + (2E)-Octadecenoyl-[acp] ⇌ NAD + Stearoyl-[acyl-carrier protein]  (cytosol)
   Genes: 89059_._3_._peg_._1186

15. Octanoyl-[acyl-carrier protein]:malonyl-CoA C-acyltransferase(decarboxylating, oxoacyl- and enoyl-reducing), EC 1.3.1.9, 2.3.1.86
   NADH + H+ + (2E)-Octenoyl-[acp] → NAD + Octanoyl-ACP  (cytosol)
   Genes: 89059_._3_._peg_._1186

16. Hexadecanoyl-[acyl-carrier protein]:malonyl-CoA C-acyltransferase(decarboxylating, oxoacyl- and enoyl-reducing), EC 1.3.1.9, 2.3.1.86
   NADH + H+ + (2E)-Hexadecenoyl-[acp] → NAD + hexadecanoyl-acp  (cytosol)
   Genes: 89059_._3_._peg_._1186

17. Tetradecanoyl-[acyl-carrier protein]:malonyl-CoA C-acyltransferase(decarboxylating, oxoacyl- and enoyl-reducing), EC 1.3.1.9, 2.3.1.86
   NADH + 2 H+ + (2E)-Tetradecenoyl-[acp] → NAD + Myristoyl-ACP  (cytosol)
   Genes: 89059_._3_._peg_._1186

18. Hexanoyl-[acyl-carrier protein]:malonyl-CoA C-acyltransferase(decarboxylating, oxoacyl- and enoyl-reducing), EC 1.3.1.9, 2.3.1.86
   NADH + H+ + (2E)-Hexenoyl-[acp] → NAD + Hexanoyl-ACP  (cytosol)
   Genes: 89059_._3_._peg_._1186

Genes: 89059_._3_._peg_._1635, 89059_._3_._peg_._307, 89059_._3_._peg_._1180, 89059_._3_._peg_._1186, 89059_._3_._peg_._305